# Sulfur relay system - Ehrlichia chaffeensis Osceola
KEGG pathway echs04122
Organism: Ehrlichia chaffeensis Osceola (Prokaryotes > Bacteria > Alphaproteobacteria > Ehrlichia)
Derived from the reference map by orthology, which does not show that the pathway is active here.
Only part of this genome's gene assignments is listed here.
Class: Genetic Information Processing > Folding, sorting and degradation

Ubiquitin and ubiquitin-like proteins (Ubls) are signalling messengers that control many cellular functions, such as cell proliferation, apoptosis, and DNA repair. It is suggested that Ub-protein modification evolved from prokaryotic sulfurtransfer systems. Molybdenum cofactor (Moco) and thiamin are sulfur-containing cofactors whose biosynthesis includes a key sulfur transfer step that uses unique sulfur carrier proteins, MoaD and ThiS. Ubiquitin, MoaD, and ThiS are all structurally related proteins whose C-termini are activated through adenylation by homologous E1-like enzymes. s2T biosynthesis may share similar chemistry with Moco and thiamin synthesis. In Saccharomyces cerevisiae, Urm1 and Uba4 function as part of a ubl protein conjugation system, though they have sequence homology to bacterial sulfur-transfer enzymes and the ability to function in sulfur transfer.

Genes
trmU (ECHOSC_0781): tRNA-uridine 2-sulfurtransferase [K00566; EC 2.8.1.13]
thiS (ECHOSC_0176): sulfur carrier protein [K03154]
iscS (ECHOSC_0562): cysteine desulfurase IscS [K04487; EC 2.8.1.7]
